iYali_411 (rhto-GEM): Propanoate metabolism
Organism: Yarrowia lipolytica
23 reactions and 28 genes.

1. 4-aminobutyrate transaminase, EC 2.6.1.19
   2-oxoglutarate + gamma-aminobutyrate -> L-glutamate + succinic semialdehyde  (cytoplasm)
   Genes: YALI0E18238g
   Evidence: PMID 10590462
   KEGG R01648
   Note: Reaction included due to bidirectional BLAST with S. cerevisiae gene, added by getModelFromHomology

2. acetyl-CoA synthetase, EC 6.2.1.1
   acetate + ATP + CoA -> acetyl-CoA + AMP + diphosphate  (cytoplasm)
   Genes: YALI0F05962g
   Evidence: PMID 8910545
   KEGG R00235
   Note: Reaction included due to bidirectional BLAST with S. cerevisiae gene, added by getModelFromHomology

3. acetyl-CoA C-acetyltransferase, EC 2.3.1.9
   2 acetyl-CoA -> acetoacetyl-CoA + CoA  (cytoplasm)
   Genes: YALI0B08536g or YALI0E11099g

4. acetyl-CoA carboxylase, reaction, EC 6.3.4.14
   acetyl-CoA + ATP + bicarbonate -> ADP + H+ + malonyl-CoA + phosphate  (cytoplasm)
   Genes: YALI0E30591g and YALI0C11407g
   KEGG R00742
   Note: Reaction included due to orthology and bidirectional BLAST with S. cerevisiae gene, added by getModelFromHomology

5. acetyl-CoA synthetase, EC 6.2.1.1
   acetate + ATP + CoA -> acetyl-CoA + AMP + diphosphate  (mitochondrion)
   Genes: YALI0F05962g
   KEGG R00235
   Note: Reaction included due to bidirectional BLAST with S. cerevisiae gene, added by getModelFromHomology

6. acetyl-CoA C-acetyltransferase, EC 2.3.1.9
   2 acetyl-CoA -> acetoacetyl-CoA + CoA  (mitochondrion)
   Genes: YALI0B08536g or YALI0E11099g

7. acetyl-Coa carboxylase, EC 6.3.4.14, 6.4.1.2
   acetyl-CoA + ATP + bicarbonate -> ADP + H+ + phosphate + malonyl-CoA  (mitochondrion)
   Genes: YALI0C11407g
   Evidence: PMID 14761959
   KEGG R00742
   Note: Reaction included due to bidirectional BLAST with S. cerevisiae gene, added by getModelFromHomology

8. acetyl-CoA synthetase nuclear, EC 6.2.1.1
   ATP + CoA + acetate -> acetyl-CoA + AMP + diphosphate  (nucleus)
   Genes: YALI0F05962g
   Evidence: PMID 16857587
   KEGG R00235
   Note: Reaction included due to bidirectional BLAST with S. cerevisiae gene, added by getModelFromHomology

9. aconitase, EC 4.2.1.79
   2-methylcitrate <-> (2S,3R)-3-hydroxybutane-1,2,3-tricarboxylic acid  (mitochondrion)
   Genes: YALI0F02497g
   Evidence: PMID 16332871
   Note: Reaction included due to orthology and bidirectional BLAST with S. cerevisiae gene, added by getModelFromHomology

10. glycine cleavage system, EC 1.4.4.2, 1.8.1.4, 2.1.2.10
   L-glycine + NAD + THF -> 5,10-methylenetetrahydrofolate + ammonium + CO2 + NADH  (mitochondrion)
   Genes: YALI0E00242g and YALI0F02849g and YALI0D20768g and YALI0A09856g
   Note: Reaction included due to orthology and bidirectional BLAST with S. cerevisiae gene, added by getModelFromHomology, manual curated grRules

11. itaconate-CoA ligase (ADP-forming), EC 6.2.1.5
   ATP + CoA + itaconate <-> ADP + itaconyl-CoA + phosphate  (mitochondrion)
   Genes: YALI0D04741g and YALI0E24013g
   Evidence: PMID 9874242
   KEGG R02404
   Note: Reaction included due to orthology and bidirectional BLAST with S. cerevisiae gene, added by getModelFromHomology

12. L-lactaldehyde:NADP+ 1-oxidoreductase, EC 1.1.1.-, 1.1.1.21, 1.1.1.265, 1.1.1.283
   H+ + methylglyoxal + NADPH -> (S)-lactaldehyde + NADP(+)  (cytoplasm)
   Genes: YALI0B08052g or YALI0C20251g or YALI0D07062g or YALI0D07634g or YALI0D08778g or YALI0D11616g or YALI0D12386g or YALI0F09097g or YALI0F24937g
   Evidence: PMID 12722185
   KEGG R02260

13. pyruvate dehydrogenase, EC 1.2.4.1, 1.8.1.4, 2.3.1.12
   CoA + NAD + pyruvate -> acetyl-CoA + CO2 + NADH  (mitochondrion)
   Genes: YALI0E27005g and YALI0F20702g and YALI0D20768g and YALI0B09845g and YALI0D23683g
   Evidence: PMID 8433986
   KEGG R00209
   Note: Reaction included due to orthology and bidirectional BLAST with S. cerevisiae gene, added by getModelFromHomology, manual curated grRules

14. tetrahydrofolate aminomethyltransferase, EC 1.4.4.2, 1.8.1.4, 2.1.2.10
   5,10-methenyl-THF + H2O -> 5-formyltetrahydrofolic acid + H+  (mitochondrion)
   Genes: YALI0E00242g and YALI0F02849g and YALI0D20768g and YALI0A09856g
   Note: Reaction included due to orthology and bidirectional BLAST with S. cerevisiae gene, added by getModelFromHomology, manual curated grRules

15. glycine-cleavage complex (lipoamide), EC 1.4.4.2, 1.8.1.4, 2.1.2.10
   H+ + L-glycine + lipoamide -> CO2 + S(8)-aminomethyldihydrolipoamide  (mitochondrion)
   Genes: YALI0E00242g and YALI0F02849g and YALI0D20768g and YALI0A09856g
   Note: Reaction included due to orthology and bidirectional BLAST with S. cerevisiae gene, added by getModelFromHomology, manual curated grRules

16. glycine-cleavage system (lipoamide), EC 1.4.4.2, 1.8.1.4, 2.1.2.10
   S(8)-aminomethyldihydrolipoamide + THF -> 5,10-methylenetetrahydrofolate + ammonium + dihydrolipoamide  (mitochondrion)
   Genes: YALI0E00242g and YALI0F02849g and YALI0D20768g and YALI0A09856g
   Note: Reaction included due to orthology and bidirectional BLAST with S. cerevisiae gene, added by getModelFromHomology, manual curated grRules

17. glycine-cleavage complex (lipoamide), EC 1.2.4.2, 1.4.4.2, 1.8.1.4, 2.1.2.10, 2.3.1.61
   dihydrolipoamide + NAD -> H+ + lipoamide + NADH  (mitochondrion)
   Genes: YALI0E00242g and YALI0F02849g and YALI0D20768g and YALI0A09856g
   KEGG R01698
   Note: Reaction included due to orthology and bidirectional BLAST with S. cerevisiae gene, added by getModelFromHomology, manual curated grRules

18. oxoglutarate dehydrogenase (lipoamide), EC 1.2.4.2, 1.8.1.4, 2.3.1.61
   2-oxoglutarate + H+ + lipoamide -> CO2 + S(8)-succinyldihydrolipoamide  (mitochondrion)
   Genes: YALI0E16929g and YALI0D20768g and YALI0E33517g
   Evidence: PMID 10224250
   Note: Reaction included due to bidirectional BLAST with S. cerevisiae gene, added by getModelFromHomology

19. oxoglutarate dehydrogenase (dihydrolipoamide S-succinyltransferase), EC 1.2.4.2, 1.8.1.4, 2.3.1.61
   CoA + S(8)-succinyldihydrolipoamide -> dihydrolipoamide + succinyl-CoA  (mitochondrion)
   Genes: YALI0E16929g and YALI0D20768g and YALI0E33517g
   Evidence: PMID 2178788
   Note: Reaction included due to bidirectional BLAST with S. cerevisiae gene, added by getModelFromHomology

20. succinate-CoA ligase (ADP-forming), EC 6.2.1.5
   ADP + phosphate + succinyl-CoA -> ATP + CoA + succinate  (mitochondrion)
   Genes: YALI0D04741g and YALI0E24013g
   Evidence: PMID 9874242
   KEGG R00405
   Note: Reaction included due to orthology and bidirectional BLAST with S. cerevisiae gene, added by getModelFromHomology

21. glycine-cleavage complex (lipoylprotein), EC 1.4.4.2, 1.8.1.4, 2.1.2.10
   H+ + L-glycine + lipoylprotein -> CO2 + S(8)-aminomethyldihydrolipoylprotein  (mitochondrion)
   Genes: YALI0E00242g and YALI0F02849g and YALI0D20768g and YALI0A09856g
   KEGG R03425
   Note: Reaction included due to orthology and bidirectional BLAST with S. cerevisiae gene, added by getModelFromHomology, manual curated grRules

22. glycine-cleavage complex (lipoylprotein), EC 1.4.4.2, 1.8.1.4, 2.1.2.10
   S(8)-aminomethyldihydrolipoylprotein + THF -> 5,10-methylenetetrahydrofolate + ammonium + dihydrolipoylprotein  (mitochondrion)
   Genes: YALI0E00242g and YALI0F02849g and YALI0D20768g and YALI0A09856g
   Note: Reaction included due to orthology and bidirectional BLAST with S. cerevisiae gene, added by getModelFromHomology, manual curated grRules

23. glycine-cleavage complex (lipoylprotein), EC 1.4.4.2, 1.8.1.4, 2.1.2.10
   dihydrolipoylprotein + NAD -> H+ + lipoylprotein + NADH  (mitochondrion)
   Genes: YALI0E00242g and YALI0F02849g and YALI0D20768g and YALI0A09856g
   KEGG R03815
   Note: Reaction included due to orthology and bidirectional BLAST with S. cerevisiae gene, added by getModelFromHomology, manual curated grRules